One subsystem of Path2Models BMID000000140811, a genome-scale metabolic model of Ehrlichia ruminantium (strain Welgevonden): 5 reactions and 4 genes.
The model assigns no subsystems; reactions are grouped by the KEGG pathway of their KEGG reaction, so a group may be only a fragment of its pathway. Arrows are two-way because the pipeline did not curate directions.

1. L-Glutamate:ammonia ligase (ADP-forming), EC 6.3.1.2
   H(+) + L-glutamine zwitterion + ADP + phosphate ⇌ NH4(+) + ATP + L-glutamate  (intracellular)
   Genes: glnA or ERUM_RS00805

2. L-glutamate:NAD+ oxidoreductase (deaminating), EC 1.4.1.2, 1.4.1.3, 1.4.1.4
   H2O + NAD(+) + L-glutamate ⇌ H(+) + NADH(2-) + NH4(+) + 2-oxoglutarate  (intracellular)
   Genes: ERUM_RS01760 or ERUM_RS01900

3. L-glutamate:NAD+ oxidoreductase (transaminating), EC 1.4.1.14
   H(+) + NADH(2-) + 2-oxoglutarate + L-glutamine zwitterion ⇌ NAD(+) + 2 L-glutamate  (intracellular)
   Genes: ERUM_RS01760 or ERUM_RS01900

4. L-Glutamate:NADP+ oxidoreductase (transaminating), EC 1.4.1.13
   H(+) + 2-oxoglutarate + L-glutamine zwitterion + NADPH ⇌ NADP(+) + 2 L-glutamate  (intracellular)
   Genes: ERUM_RS01760 or ERUM_RS01900

5. L-Glutamate:NADP+ oxidoreductase (deaminating), EC 1.4.1.13, 1.4.1.2, 1.4.1.3, 1.4.1.4
   H2O + NADP(+) + L-glutamate ⇌ H(+) + NH4(+) + 2-oxoglutarate + NADPH  (intracellular)
   Genes: ERUM_RS01760 or ERUM_RS01900

Subsystem: Nitrogen metabolism